One subsystem of Holdemania_filiformis_VPI_J1_31B_1_DSM_12042 (TobyL98/RP2_gutFBA), a genome-scale metabolic model of Holdemania filiformis: 5 reactions and 9 genes.

reaction | equation | compartment | EC | gene rule | PMID
L-erythro-4-Hydroxyglutamate:2-oxoglutarate aminotransferase | 2-Oxoglutarate + erythro-4-hydroxy-L-glutamate(1-) -> L-glutamate(1-) + 4-hydroxy-2-oxoglutarate(2-) | cytosol | 2.6.1.23 | (545696.5.peg.2195 and 545696.5.peg.2196) or 545696.5.peg.2457 or 545696.5.peg.472 or 545696.5.peg.694 | -
2-dehydro-3-deoxy-phosphogluconate aldolase | 4-hydroxy-2-oxoglutarate(2-) <-> pyruvate + glyoxylate | cytosol | 4.1.3.16, 4.1.3.42 | 545696.5.peg.90 | -
methylthioadenosine nucleosidase | H2O + 5-Methylthioadenosine -> Adenine + 5-Methylthio-D-ribose | cytosol | 3.2.2.16, 3.2.2.9 | 545696.5.peg.2671 or 545696.5.peg.3008 | -
L-ProlineNADP+ 5-oxidoreductase | NADP+ + L-proline <-> 2 H+ + NADPH + 1-Pyrroline-5-carboxylate | cytosol | - | 545696.5.peg.1015 | -
L-ProlineNAD+ 5-oxidoreductase | NAD+ + L-proline -> 2 H+ + NADH + 1-Pyrroline-5-carboxylate | cytosol | 1.5.1.2, 1.5.99.8 | 545696.5.peg.1015 | -

Subsystem: Arginine and Proline Metabolism